# Vitamin B6 metabolism - Pseudomonas sp. JY-Q
KEGG pathway psjy00750
Organism: Pseudomonas sp. JY-Q (Prokaryotes > Bacteria > other Gammaproteobacteria > Pseudomonas)
Derived from the reference map by orthology, which does not show that the pathway is active here.
Class: Metabolism > Metabolism of cofactors and vitamins

## Pyridoxal phosphate biosynthesis, erythrose-4P => pyridoxal-P (module M00124, complete in this genome)
Step 1: D-Erythrose 4-phosphate <=> 4-Phospho-D-erythronate. D-Erythrose 4-phosphate + NAD+ + H2O <=> 4-Phospho-D-erythronate + NADH + H+ (R01825, EC 1.2.1.72). Catalysed by D-erythrose 4-phosphate dehydrogenase: gapA (AA098_02175).
Step 2: 4-Phospho-D-erythronate <=> 2-Oxo-3-hydroxy-4-phosphobutanoate. 4-Phospho-D-erythronate + NAD+ <=> 2-Oxo-3-hydroxy-4-phosphobutanoate + NADH + H+ (R04210, EC 1.1.1.290). Catalysed by erythronate-4-phosphate dehydrogenase: AA098_09040.
Step 3: 2-Oxo-3-hydroxy-4-phosphobutanoate <=> O-Phospho-4-hydroxy-L-threonine. O-Phospho-4-hydroxy-L-threonine + 2-Oxoglutarate <=> 2-Oxo-3-hydroxy-4-phosphobutanoate + L-Glutamate (R05085, EC 2.6.1.52). Catalysed by phosphoserine aminotransferase: AA098_07485.
Step 4: O-Phospho-4-hydroxy-L-threonine => 2-Amino-3-oxo-4-phosphonooxybutyrate. O-Phospho-4-hydroxy-L-threonine + NAD+ <=> 2-Amino-3-oxo-4-phosphonooxybutyrate + NADH + H+ (R05681, EC 1.1.1.262). Catalysed by 4-hydroxythreonine-4-phosphate dehydrogenase: AA098_25575.
Step 5: 2-Amino-3-oxo-4-phosphonooxybutyrate => 3-Amino-2-oxopropyl phosphate. 2-Amino-3-oxo-4-phosphonooxybutyrate <=> 3-Amino-2-oxopropyl phosphate + CO2 (R07406, EC 1.1.1.262). Catalysed by 4-hydroxythreonine-4-phosphate dehydrogenase: AA098_25575.
Step 6: 3-Amino-2-oxopropyl phosphate => Pyridoxine phosphate. 3-Amino-2-oxopropyl phosphate + 1-Deoxy-D-xylulose 5-phosphate <=> Pyridoxine phosphate + Orthophosphate + 2 H2O (R05838, EC 2.6.99.2). Catalysed by pyridoxine 5-phosphate synthase: AA098_05755.
Step 7: Pyridoxine phosphate => Pyridoxal phosphate. Pyridoxine phosphate + Oxygen <=> Hydrogen peroxide + Pyridoxal phosphate (R00278, EC 1.4.3.5). Catalysed by pyridoxamine 5'-phosphate oxidase: AA098_21795.

## Further reactions
O-Phospho-4-hydroxy-L-threonine => 4-Hydroxy-L-threonine. O-Phospho-4-hydroxy-L-threonine + H2O <=> 4-Hydroxy-L-threonine + Orthophosphate (R05086, EC 4.2.3.1). Catalysed by threonine synthase: AA098_05935.
Pyridoxal => Pyridoxal phosphate. ATP + Pyridoxal <=> ADP + Pyridoxal phosphate (R00174, EC 2.7.1.35). Catalysed by pyridoxine kinase: AA098_00195.
Pyridoxine <=> Pyridoxal. Pyridoxine + Oxygen <=> Pyridoxal + Hydrogen peroxide (R01711, EC 1.4.3.5). Catalysed by pyridoxamine 5'-phosphate oxidase: AA098_21795.
Pyridoxine => Pyridoxine phosphate. ATP + Pyridoxine <=> ADP + Pyridoxine phosphate (R01909, EC 2.7.1.35). Catalysed by pyridoxine kinase: AA098_00195.
Pyridoxamine phosphate => Pyridoxal phosphate. Pyridoxamine phosphate + H2O + Oxygen <=> Pyridoxal phosphate + Ammonia + Hydrogen peroxide (R00277, EC 1.4.3.5). Catalysed by pyridoxamine 5'-phosphate oxidase: AA098_21795.
Pyridoxamine <=> Pyridoxal. Pyridoxamine + H2O + Oxygen <=> Pyridoxal + Ammonia + Hydrogen peroxide (R01710, EC 1.4.3.5). Catalysed by pyridoxamine 5'-phosphate oxidase: AA098_21795.
Pyridoxamine => Pyridoxamine phosphate. ATP + Pyridoxamine <=> ADP + Pyridoxamine phosphate (R02493, EC 2.7.1.35). Catalysed by pyridoxine kinase: AA098_00195.

## Modules complete in this genome
Pyridoxal phosphate biosynthesis, erythrose-4P => pyridoxal-P (M00124)
